Citrate cycle (TCA cycle) in Faecalibacterium prausnitzii
Subsystem of 853.268 (emmamglass/ProbioticsAndWomensHealth), a genome-scale metabolic model of Faecalibacterium prausnitzii. It holds 9 reactions and 9 genes.
The model file names no subsystems; reactions are grouped by the subsystem or pathway that their identifiers have in BiGG, VMH, KEGG or MetaCyc, so a group may be only a fragment of its pathway.
The model names genes by KEGG entries, such as fpra:CG447_05985. These are probably homologs, not this organism's own genes.

1. Fumarate Hydratase (rxn33856_c), EC 4.2.1.2
   L-Malate ⇌ H2O + Fumarate  (cytosol)
   Genes: fpra:CG447_05985 or fpa:FPR_11890

2. Complex_II (rxn30643_c), EC 1.3.5.1
   Succinate + Q ⇌ QH2 + Fumarate  (cytosol)
   Genes: fpa:FPR_19950 or caba:SBC2_75270 or ele:Elen_2817

3. Pyruvic Carboxylase (rxn28116_c), EC 6.4.1.1
   ATP + Pyruvate + H2CO3 → ADP + Phosphate + Oxaloacetate + H+  (cytosol)
   Genes: pvi:Cvib_1018

4. Citrate Synthase (rxn34204_c), EC 2.3.3.1, 2.3.3.16, 2.3.3.3
   H2O + Acetyl-CoA + Oxaloacetate → Citrate + CoA + H+  (cytosol)
   Genes: fpra:CG447_13010

5. Aconitate Hydratase (rxn33231_c), EC 4.2.1.3, 4.2.1.4
   Citrate ⇌ H2O + cis-Aconitate  (cytosol)
   Genes: fpra:CG447_02555

6. Aconitate Hydratase, Cytoplasmic, Putative / Citrate Hydro-Lyase/Aconitase, Putative (rxn34304_c), EC 4.2.1.3
   cis-Aconitate + H2O ⇌ Isocitrate  (cytosol)
   Genes: fpra:CG447_02555

7. Isocitrate:Nadp+ Oxidoreductase (rxn32171_c), EC 1.1.1.42
   Isocitrate + NADP ⇌ NADPH + H+ + Oxalosuccinate  (cytosol)
   Genes: fpa:FPR_00980

8. IDH (ambiguous) (rxn25051_c), EC 1.1.1.42, 4.1.1.-
   Oxalosuccinate + H+ → CO2 + 2-Oxoglutarate  (cytosol)
   Genes: fpa:FPR_00980

9. Succinate:CoA ligase (ADP-forming) (rxn00285_c), EC 6.2.1.5
   ATP + CoA + Succinate ⇌ ADP + Phosphate + Succinyl-CoA  (cytosol)